Glycolysis/gluconeogenesis in Salmonella enterica subsp enterica serovar Agona str 68 U 05
Subsystem of AGORA2 Salmonella enterica subsp enterica serovar Agona str 68 U 05, a genome-scale metabolic model of Salmonella enterica subsp enterica serovar Agona str 68 U 05, version 2.01. It holds 36 reactions and 62 genes.

1. 6-phospho-beta-glucosidase, EC 3.2.1.86
   H2O + Salicin 6-phosphate → 2-(Hydroxymethyl)phenol + D-Glucose 6-phosphate  (cytosol)
   Genes: WP_001230139.1 or WP_001270478.1 or SA68_RS08080 or WP_000078778.1

2. alpha-D-Glucose 6-phosphate ketol-isomerase, EC 5.3.1.9
   D-Glucose 6-phosphate ⇌ beta-D-glucose 6-phosphate  (cytosol)
   Genes: WP_000790027.1 or SA68_RS17300

3. beta-D-Glucose 6-phosphate ketol-isomerase, EC 5.3.1.9
   beta-D-glucose 6-phosphate ⇌ D-Fructose 6-phosphate  (cytosol)
   Genes: WP_000790027.1 or SA68_RS17300

4. Phosphofructokinase, EC 2.7.1.11
   ATP + D-Fructose 6-phosphate → ADP + D-Fructose 1,6-bisphosphate + H+  (cytosol)
   Genes: 1265620.3.2954_23.peg or 1265620.3.3555_22.peg

5. Fructose-Bisphosphate Aldolase, EC 4.1.2.13
   D-Fructose 1,6-bisphosphate ⇌ Dihydroxyacetone phosphate + Glyceraldehyde 3-phosphate  (cytosol)
   Genes: 1265620.3.275_5.peg or 1265620.3.3709_5.peg or 1265620.3.4063_4.peg

6. Triose-Phosphate Isomerase, EC 5.3.1.1
   Dihydroxyacetone phosphate ⇌ Glyceraldehyde 3-phosphate  (cytosol)
   Genes: 1265620.3.3603_45.peg

7. Glyceraldehyde-3-Phosphate Dehydrogenase, EC 1.2.1.12, 1.2.1.59
   Glyceraldehyde 3-phosphate + NAD+ + phosphate ⇌ 3-Phospho-D-glyceroyl phosphate + H+ + NADH  (cytosol)

8. Acylphosphatase, EC 3.6.1.7
   3-Phospho-D-glyceroyl phosphate + H2O → 3-Phospho-D-glycerate + H+ + phosphate  (cytosol)
   Genes: SA68_RS20035

9. Phosphoglycerate Kinase, EC 2.7.2.3
   3-Phospho-D-glycerate + ATP ⇌ 3-Phospho-D-glyceroyl phosphate + ADP  (cytosol)
   Genes: 1265620.3.276_30.peg

10. Diphosphoglyceromutase, EC 5.4.2.4
   3-Phospho-D-glyceroyl phosphate ⇌ 2,3-bisphosphonato-D-glycerate(5-) + H+  (cytosol)
   Genes: SA68_RS21290 or SA68_RS21395 or WP_001103634.1

11. Phosphoglycerate Mutase, EC 5.4.2.1, 5.4.2.11, 5.4.2.12
   D-Glycerate 2-phosphate ⇌ 3-Phospho-D-glycerate  (cytosol)
   Genes: 1265620.3.1501_34.peg or 1265620.3.3683_33.peg or 1265620.3.3850_33.peg

12. Fructose-Bisphosphatase, EC 3.1.3.11
   D-Fructose 1,6-bisphosphate + H2O → D-Fructose 6-phosphate + phosphate  (cytosol)
   Genes: 1265620.3.3599_10.peg or 1265620.3.4583_8.peg

13. Glucose-6-Phosphate Isomerase, EC 5.3.1.9
   D-Glucose 6-phosphate ⇌ D-Fructose 6-phosphate  (cytosol)
   Genes: 1265620.3.2301_27.peg

14. Phosphoglucomutase, EC 5.4.2.2, 5.4.2.5, 5.4.2.8
   D-Glucose 1-phosphate ⇌ D-Glucose 6-phosphate  (cytosol)

15. Salicin 6 phosphate glucohydrolase, EC 3.2.1.86
   H2O + Salicin 6-phosphate → 2-(Hydroxymethyl)phenol + beta-D-glucose 6-phosphate  (cytosol)
   Genes: (WP_001230139.1 or WP_001270478.1 or WP_000078778.1 or SA68_RS08080) or (SA68_RS08080 or WP_000078778.1 or WP_001270478.1 or WP_001230139.1)

16. Arbutin 6-phosphate glucohydrolase, EC 3.2.1.86
   Arbutin 6-phosphate + H2O → D-Glucose 6-phosphate + Hydroquinone  (cytosol)
   Genes: WP_001270478.1 or SA68_RS08080 or WP_000078778.1 or WP_001230139.1

17. Arbutin 6-phosphate glucohydrolase, EC 3.2.1.86
   Arbutin 6-phosphate + H2O → beta-D-glucose 6-phosphate + Hydroquinone  (cytosol)
   Genes: (WP_001230139.1 or WP_001270478.1 or SA68_RS08080 or WP_000078778.1) or (WP_000078778.1 or SA68_RS08080 or WP_001270478.1 or WP_001230139.1)

18. alcohol dehydrogenase (ethanol), EC 1.1.1.1, 1.1.1.71
   Ethanol + NAD+ ⇌ Acetaldehyde + H+ + NADH  (cytosol)
   Genes: (SA68_RS19375 or WP_000864936.1 or SA68_RS27180 or SA68_RS18455 or WP_000152567.1) or (SA68_RS19375 or WP_000152567.1 or SA68_RS27180 or WP_000864936.1 or SA68_RS18455)

19. Aldehyde Dehydrogenase (Acetaldehyde, NAD), EC 1.2.1.3, 1.2.1.5
   Acetaldehyde + H2O + NAD+ → Acetate + 2 H+ + NADH  (cytosol)
   Genes: SA68_RS08455 or WP_000183988.1 or WP_001097674.1 or WP_000985847.1 or WP_001075642.1 or WP_000153505.1

20. Acetyl Coenzyme A Synthetase, EC 6.2.1.1
   Acetate + ATP + CoA → Acetyl-CoA + AMP + Diphosphate  (cytosol)
   Genes: SA68_RS24600 or WP_000083877.1

21. Thiamin diphosphate carboxylase
   Acetaldehyde + Thiamine diphosphate ⇌ Hydroxy ethyl Thiamin diphosphate  (cytosol)
   Genes: SA68_RS22270 or SA68_RS22270

22. aldehyde dehydrogenase D glyceraldehyde NAD
   D-Glyceraldehyde + H2O + NAD+ → D-glycerate + 2 H+ + NADH  (cytosol)
   Genes: WP_001075642.1 or WP_000985847.1 or WP_000153505.1 or WP_001097674.1 or WP_000183988.1 or SA68_RS08455

23. 6-phospho-beta-glucosidase, EC 3.2.1.86
   6-Phospho-beta-D-glucosyl-(1,4)-D-glucose + H2O → D-Glucose 6-phosphate + D-glucose  (cytosol)
   Genes: (WP_001270478.1 or SA68_RS08080 or WP_000078778.1 or WP_001230139.1) or (WP_001230139.1 or WP_001270478.1 or WP_000078778.1 or SA68_RS08080)

24. aldose 1-epimerase (glucose), reversible, EC 5.1.3.3
   beta D-glucose ⇌ D-glucose  (cytosol)
   Genes: (WP_000555579.1 or SA68_RS23505) or SA68_RS23490

25. Hexokinase (D-Glucose:ATP), EC 2.7.1.1, 2.7.1.2
   ATP + D-glucose → ADP + D-Glucose 6-phosphate + H+  (cytosol)
   Genes: SA68_RS22260 or WP_000170380.1

26. Enolase, EC 4.2.1.11
   D-Glycerate 2-phosphate ⇌ H2O + Phosphoenolpyruvate  (cytosol)
   Genes: 1265620.3.141_3.peg

27. Pyruvate Kinase, EC 2.7.1.40
   ADP + H+ + Phosphoenolpyruvate → ATP + Pyruvate  (cytosol)
   Genes: 1265620.3.2099_36.peg or 1265620.3.538_36.peg

28. L-Lactate Dehydrogenase, EC 1.1.1.27
   L-lactate + NAD+ ⇌ H+ + NADH + Pyruvate  (cytosol)
   Genes: SA68_RS13630 or SA68_RS13630

29. phosphoenolpyruvate synthase, EC 2.7.9.2
   ATP + H2O + Pyruvate → AMP + 2 H+ + Phosphoenolpyruvate + phosphate  (cytosol)
   Genes: WP_000069335.1 or SA68_RS09185

30. fructose-1-phosphate kinase, EC 2.7.1.56
   ATP + D-Fructose 1-phosphate → ADP + D-Fructose 1,6-bisphosphate + H+  (cytosol)
   Genes: (unknown gene and (SA68_RS25495 or WP_000091249.1)) or (SA68_RS23500 or WP_001049357.1)

31. Glucose-1-phosphatase, irreversible
   D-Glucose 1-phosphate + H2O → D-glucose + phosphate  (cytosol)
   Genes: WP_000965695.1 or SA68_RS20180

32. glucose-1-phosphate adenylyltransferase, EC 2.7.7.27
   ATP + D-Glucose 1-phosphate + H+ → ADP alpha-D-glucoside(2-) + Diphosphate  (cytosol)
   Genes: (SA68_RS12875 or WP_000253994.1) and unknown gene

33. ATPD-glucose 6-phosphotransferase, EC 2.7.1.1
   ATP + beta D-glucose → ADP + beta-D-glucose 6-phosphate + H+  (cytosol)
   Genes: WP_000170380.1 or SA68_RS22260

34. pyruvate dehydrogenase (dihydrolipoamide dehydrogenase), EC 1.8.1.4
   dihydrolipoamide + NAD+ → H+ + lipoamide + NADH  (cytosol)
   Genes: SA68_RS11005 or WP_000972961.1

35. 3-Phospho-D-erythronate hydro-lyase
   3-Phospho-D-erythronate ⇌ H2O + Phosphoenol-4-deoxy-3-tetrulosonate  (cytosol)
   Genes: WP_001255553.1 or SA68_RS15600

36. Phosphofructokinase, EC 2.7.1.11
   ATP + D-Tagatose 6-phosphate → ADP + H+ + D-Tagatose 1,6-biphosphate  (cytosol)
   Genes: (unknown gene and (SA68_RS25495 or WP_000091249.1)) or SA68_RS22925 or WP_000988257.1 or (SA68_RS23500 or WP_001049357.1)

Genes: WP_001230139.1, WP_001270478.1, SA68_RS08080, WP_000078778.1, SA68_RS24600, WP_000083877.1, SA68_RS20035, SA68_RS19375, WP_000864936.1, SA68_RS27180, SA68_RS18455, WP_000152567.1, SA68_RS08455, WP_000183988.1, WP_001097674.1, WP_000985847.1, WP_001075642.1, WP_000153505.1, SA68_RS21290, SA68_RS21395, WP_001103634.1, 1265620.3.141_3.peg, 1265620.3.275_5.peg, 1265620.3.3709_5.peg, 1265620.3.4063_4.peg, 1265620.3.3599_10.peg, 1265620.3.4583_8.peg, SA68_RS25495, WP_000091249.1, SA68_RS23500, WP_001049357.1, WP_000965695.1, SA68_RS20180, WP_000790027.1, SA68_RS17300, WP_000555579.1, SA68_RS23505, SA68_RS23490, SA68_RS12875, WP_000253994.1, SA68_RS22260, WP_000170380.1, SA68_RS13630, SA68_RS11005, WP_000972961.1, WP_001255553.1, SA68_RS15600, 1265620.3.2954_23.peg, 1265620.3.3555_22.peg, SA68_RS22925, WP_000988257.1, 1265620.3.2301_27.peg, 1265620.3.276_30.peg, 1265620.3.1501_34.peg, 1265620.3.3683_33.peg, 1265620.3.3850_33.peg, WP_000069335.1, SA68_RS09185, 1265620.3.2099_36.peg, 1265620.3.538_36.peg, SA68_RS22270, 1265620.3.3603_45.peg